# Biosynthesis of amino acids - Escherichia coli O55:H7 CB9615 (EPEC)
KEGG pathway eok01230
Organism: Escherichia coli O55:H7 CB9615 (EPEC) (Prokaryotes > Bacteria > Enterobacteria > Escherichia)
Projected from a reference pathway through KEGG orthologs, so not all of it need apply to this organism.
Class: Pathway map

This map presents a modular architecture of the biosynthesis pathways of twenty amino acids, which may be viewed as consisting of the core part and its extensions. The core part is the KEGG module for conversion of three-carbon compounds from glyceraldehyde-3P to pyruvate, together with the pathways around serine and glycine. This KEGG module is the most conserved one in the KEGG MODULE database and is found in almost all the completely sequenced genomes. The extensions are the pathways containing the reaction modules RM001, RM033, RM032, and RM002 for biosynthesis of branched-chain amino acids (left) and basic amino acids (bottom), and the pathways for biosynthesis of histidine and aromatic amino acids (top right). It is interesting to note that the so-called essential amino acids that cannot be synthesized in human and other organisms generally appear in these extensions. Furthermore, the bottom extension of basic amino acids appears to be most divergent containing multiple pathways for lysine biosynthesis and multiple gene sets for arginine biosynthesis.

## Valine/isoleucine biosynthesis, pyruvate => valine / 2-oxobutanoate => isoleucine (module M00019, complete in this genome)
Step 1: Pyruvate => (S)-2-Acetolactate. (S)-2-Acetolactate + CO2 <=> 2 Pyruvate (R00226, EC 2.2.1.6). Catalysed by acetolactate synthase I/II/III large subunit: ilvI (G2583_0081), ilvB (G2583_4465), ilvG (G2583_4562); acetolactate synthase I/III small subunit: ilvH (G2583_0082), ilvN (G2583_4464); acetolactate synthase II small subunit: ilvM (G2583_4563).
Step 2: (S)-2-Acetolactate <=> 3-Hydroxy-3-methyl-2-oxobutanoic acid (R05071, EC 1.1.1.86). Catalysed by ketol-acid reductoisomerase: ilvC (G2583_4568).
Step 3: 3-Hydroxy-3-methyl-2-oxobutanoic acid => (R)-2,3-Dihydroxy-3-methylbutanoate. (R)-2,3-Dihydroxy-3-methylbutanoate + NADP+ <=> 3-Hydroxy-3-methyl-2-oxobutanoic acid + NADPH + H+ (R04440, EC 1.1.1.86). Catalysed by ketol-acid reductoisomerase: ilvC.
- Alternative to steps 2-3: (S)-2-Acetolactate => (R)-2,3-Dihydroxy-3-methylbutanoate. (R)-2,3-Dihydroxy-3-methylbutanoate + NADP+ <=> (S)-2-Acetolactate + NADPH + H+ (R04439, EC 1.1.1.86). Catalysed by ketol-acid reductoisomerase: ilvC.
Step 4: (R)-2,3-Dihydroxy-3-methylbutanoate => 3-Methyl-2-oxobutanoic acid. (R)-2,3-Dihydroxy-3-methylbutanoate <=> 3-Methyl-2-oxobutanoic acid + H2O (R04441, EC 4.2.1.9). Catalysed by dihydroxy-acid dehydratase: ilvD (G2583_4565).
Step 5: 3-Methyl-2-oxobutanoic acid <=> L-Valine. L-Valine + 2-Oxoglutarate <=> 3-Methyl-2-oxobutanoic acid + L-Glutamate (R01214, EC 2.6.1.42). Catalysed by branched-chain amino acid aminotransferase: ilvE (G2583_4564).
Step 6: New starting compound: 2-Oxobutanoate => (S)-2-Aceto-2-hydroxybutanoate. Pyruvate + 2-Oxobutanoate <=> (S)-2-Aceto-2-hydroxybutanoate + CO2 (R08648, EC 2.2.1.6). Catalysed by acetolactate synthase I/II/III large subunit: ilvI, ilvB, ilvG; acetolactate synthase I/III small subunit: ilvH, ilvN; acetolactate synthase II small subunit: ilvM.
Step 7: (S)-2-Aceto-2-hydroxybutanoate <=> (R)-3-Hydroxy-3-methyl-2-oxopentanoate (R05069, EC 1.1.1.86). Catalysed by ketol-acid reductoisomerase: ilvC.
Step 8: (R)-3-Hydroxy-3-methyl-2-oxopentanoate => (R)-2,3-Dihydroxy-3-methylpentanoate. (R)-2,3-Dihydroxy-3-methylpentanoate + NADP+ <=> (R)-3-Hydroxy-3-methyl-2-oxopentanoate + NADPH + H+ (R05068, EC 1.1.1.86). Catalysed by ketol-acid reductoisomerase: ilvC.
Step 9: (R)-2,3-Dihydroxy-3-methylpentanoate => (S)-3-Methyl-2-oxopentanoic acid. (R)-2,3-Dihydroxy-3-methylpentanoate <=> (S)-3-Methyl-2-oxopentanoic acid + H2O (R05070, EC 4.2.1.9). Catalysed by dihydroxy-acid dehydratase: ilvD.
Step 10: (S)-3-Methyl-2-oxopentanoic acid <=> L-Isoleucine. L-Isoleucine + 2-Oxoglutarate <=> (S)-3-Methyl-2-oxopentanoic acid + L-Glutamate (R02199, EC 2.6.1.42). Catalysed by branched-chain amino acid aminotransferase: ilvE.

## Lysine biosynthesis, succinyl-DAP pathway, aspartate => lysine (module M00016, complete in this genome)
Step 1: L-Aspartate => 4-Phospho-L-aspartate. ATP + L-Aspartate <=> ADP + 4-Phospho-L-aspartate (R00480, EC 2.7.2.4). Catalysed by aspartate kinase: lysC (G2583_4849); bifunctional aspartokinase / homoserine dehydrogenase 1: thrA (G2583_0002); bifunctional aspartokinase / homoserine dehydrogenase 2: metL (G2583_4752).
Step 2: 4-Phospho-L-aspartate => L-Aspartate 4-semialdehyde. L-Aspartate 4-semialdehyde + Orthophosphate + NADP+ <=> 4-Phospho-L-aspartate + NADPH + H+ (R02291, EC 1.2.1.11). Catalysed by aspartate-semialdehyde dehydrogenase: asd (G2583_4134).
Step 3: L-Aspartate 4-semialdehyde => (2S,4S)-4-Hydroxy-2,3,4,5-tetrahydrodipicolinate. L-Aspartate 4-semialdehyde + Pyruvate <=> (2S,4S)-4-Hydroxy-2,3,4,5-tetrahydrodipicolinate + H2O (R10147, EC 4.3.3.7). Catalysed by 4-hydroxy-tetrahydrodipicolinate synthase: dapA (G2583_3001).
Step 4: (2S,4S)-4-Hydroxy-2,3,4,5-tetrahydrodipicolinate => 2,3,4,5-Tetrahydrodipicolinate. 2,3,4,5-Tetrahydrodipicolinate + NAD+ + H2O <=> (2S,4S)-4-Hydroxy-2,3,4,5-tetrahydrodipicolinate + NADH + H+ (R04198, EC 1.17.1.8). Catalysed by 4-hydroxy-tetrahydrodipicolinate reductase: dapB (G2583_0032). Alternatively: 2,3,4,5-Tetrahydrodipicolinate + NADP+ + H2O <=> (2S,4S)-4-Hydroxy-2,3,4,5-tetrahydrodipicolinate + NADPH + H+ (R04199, EC 1.17.1.8). Catalysed by 4-hydroxy-tetrahydrodipicolinate reductase: dapB.
Step 5: 2,3,4,5-Tetrahydrodipicolinate => N-Succinyl-2-L-amino-6-oxoheptanedioate. Succinyl-CoA + 2,3,4,5-Tetrahydrodipicolinate + H2O <=> CoA + N-Succinyl-2-L-amino-6-oxoheptanedioate (R04365, EC 2.3.1.117). Catalysed by 2,3,4,5-tetrahydropyridine-2,6-dicarboxylate N-succinyltransferase: dapD (G2583_0168).
Step 6: N-Succinyl-2-L-amino-6-oxoheptanedioate => N-Succinyl-LL-2,6-diaminoheptanedioate. N-Succinyl-LL-2,6-diaminoheptanedioate + 2-Oxoglutarate <=> N-Succinyl-2-L-amino-6-oxoheptanedioate + L-Glutamate (R04475, EC 2.6.1.17). Catalysed by acetylornithine/N-succinyldiaminopimelate aminotransferase: argD (G2583_4065).
Step 7: N-Succinyl-LL-2,6-diaminoheptanedioate => LL-2,6-Diaminoheptanedioate. N-Succinyl-LL-2,6-diaminoheptanedioate + H2O <=> Succinate + LL-2,6-Diaminoheptanedioate (R02734, EC 3.5.1.18). Catalysed by succinyl-diaminopimelate desuccinylase: dapE (G2583_2994).
Step 8: LL-2,6-Diaminoheptanedioate <=> meso-2,6-Diaminoheptanedioate (R02735, EC 5.1.1.7). Catalysed by diaminopimelate epimerase: dapF (G2583_4606).
Step 9: meso-2,6-Diaminoheptanedioate => L-Lysine. meso-2,6-Diaminoheptanedioate <=> L-Lysine + CO2 (R00451, EC 4.1.1.20). Catalysed by diaminopimelate decarboxylase: lysA (G2583_3495).

## Methionine biosynthesis, aspartate => homoserine => methionine (module M00017, complete in this genome)
Step 1: L-Aspartate => 4-Phospho-L-aspartate. Reaction R00480 (lysC, thrA, metL), as in step 1 of module M00016.
Step 2: 4-Phospho-L-aspartate => L-Aspartate 4-semialdehyde. Reaction R02291 (asd), as in step 2 of module M00016.
Step 3: L-Aspartate 4-semialdehyde => L-Homoserine. L-Homoserine + NAD+ <=> L-Aspartate 4-semialdehyde + NADH + H+ (R01773, EC 1.1.1.3). Catalysed by bifunctional aspartokinase / homoserine dehydrogenase 1: thrA; bifunctional aspartokinase / homoserine dehydrogenase 2: metL. Alternatively: L-Homoserine + NADP+ <=> L-Aspartate 4-semialdehyde + NADPH + H+ (R01775, EC 1.1.1.3). Catalysed by bifunctional aspartokinase / homoserine dehydrogenase 1: thrA; bifunctional aspartokinase / homoserine dehydrogenase 2: metL.
Step 4: L-Homoserine => O-Succinyl-L-homoserine. Succinyl-CoA + L-Homoserine <=> CoA + O-Succinyl-L-homoserine (R01777, EC 2.3.1.46). Catalysed by homoserine O-succinyltransferase/O-acetyltransferase: metA (G2583_4830).
Step 5: O-Succinyl-L-homoserine => L-Cystathionine. O-Succinyl-L-homoserine + L-Cysteine <=> L-Cystathionine + Succinate (R03260, EC 2.5.1.48). Catalysed by cystathionine gamma-synthase: metB (G2583_4751).
Step 6: From the product of step 3: L-Homoserine => O-Phospho-L-homoserine. ATP + L-Homoserine <=> ADP + O-Phospho-L-homoserine (R01771, EC 2.7.1.39). Catalysed by homoserine kinase: thrB (G2583_0003).
Step 7: O-Phospho-L-homoserine => L-Cystathionine. Reaction R13363. No gene is listed for this step.
Step 8: L-Cystathionine => L-Homocysteine. L-Cystathionine + H2O <=> L-Homocysteine + Ammonia + Pyruvate (R01286, EC 4.4.1.13). Catalysed by cysteine-S-conjugate beta-lyase: metC (G2583_3732); cysteine-S-conjugate beta-lyase: malY (G2583_2016).
Step 9: L-Homocysteine => L-Methionine. 5-Methyltetrahydrofolate + L-Homocysteine <=> Tetrahydrofolate + L-Methionine (R00946, EC 2.1.1.13). Catalysed by 5-methyltetrahydrofolate--homocysteine methyltransferase: metH (G2583_4836). Alternatively: 5-Methyltetrahydropteroyltri-L-glutamate + L-Homocysteine <=> Tetrahydropteroyltri-L-glutamate + L-Methionine (R04405, EC 2.1.1.14). Catalysed by 5-methyltetrahydropteroyltriglutamate--homocysteine methyltransferase: metE (G2583_4629).

## Histidine biosynthesis, PRPP => histidine (module M00026, complete in this genome)
Step 1: 5-Phospho-alpha-D-ribose 1-diphosphate => 1-(5-Phospho-D-ribosyl)-ATP. 1-(5-Phospho-D-ribosyl)-ATP + Diphosphate <=> ATP + 5-Phospho-alpha-D-ribose 1-diphosphate (R01071, EC 2.4.2.17). Catalysed by ATP phosphoribosyltransferase: hisG (G2583_2540).
Step 2: 1-(5-Phospho-D-ribosyl)-ATP => Phosphoribosyl-AMP. 1-(5-Phospho-D-ribosyl)-ATP + H2O <=> Phosphoribosyl-AMP + Diphosphate (R04035, EC 3.6.1.31). Catalysed by phosphoribosyl-AMP cyclohydrolase / phosphoribosyl-ATP pyrophosphohydrolase: hisI (G2583_2547).
Step 3: Phosphoribosyl-AMP => 5-(5-Phospho-D-ribosylaminoformimino)-1-(5-phosphoribosyl)-imidazole-4-carboxamide. Phosphoribosyl-AMP + H2O <=> 5-(5-Phospho-D-ribosylaminoformimino)-1-(5-phosphoribosyl)-imidazole-4-carboxamide (R04037, EC 3.5.4.19). Catalysed by phosphoribosyl-AMP cyclohydrolase / phosphoribosyl-ATP pyrophosphohydrolase: hisI.
Step 4: 5-(5-Phospho-D-ribosylaminoformimino)-1-(5-phosphoribosyl)-imidazole-4-carboxamide <=> N-(5'-Phospho-D-1'-ribulosylformimino)-5-amino-1-(5''-phospho-D-ribosyl)-4-imidazolecarboxamide (R04640, EC 5.3.1.16). Catalysed by phosphoribosylformimino-5-aminoimidazole carboxamide ribotide isomerase: hisA (G2583_2545).
Step 5: N-(5'-Phospho-D-1'-ribulosylformimino)-5-amino-1-(5''-phospho-D-ribosyl)-4-imidazolecarboxamide => D-erythro-1-(Imidazol-4-yl)glycerol 3-phosphate. N-(5'-Phospho-D-1'-ribulosylformimino)-5-amino-1-(5''-phospho-D-ribosyl)-4-imidazolecarboxamide + L-Glutamine <=> D-erythro-1-(Imidazol-4-yl)glycerol 3-phosphate + 1-(5'-Phosphoribosyl)-5-amino-4-imidazolecarboxamide + L-Glutamate (R04558, EC 4.3.2.10). Catalysed by imidazole glycerol-phosphate synthase subunit HisF: hisF (G2583_2546); imidazole glycerol-phosphate synthase subunit HisH: hisH (G2583_2544).
Step 6: D-erythro-1-(Imidazol-4-yl)glycerol 3-phosphate => 3-(Imidazol-4-yl)-2-oxopropyl phosphate. D-erythro-1-(Imidazol-4-yl)glycerol 3-phosphate <=> 3-(Imidazol-4-yl)-2-oxopropyl phosphate + H2O (R03457, EC 4.2.1.19). Catalysed by imidazoleglycerol-phosphate dehydratase / histidinol-phosphatase: hisB (G2583_2543).
Step 7: 3-(Imidazol-4-yl)-2-oxopropyl phosphate => L-Histidinol phosphate. L-Histidinol phosphate + 2-Oxoglutarate <=> 3-(Imidazol-4-yl)-2-oxopropyl phosphate + L-Glutamate (R03243, EC 2.6.1.9). Catalysed by histidinol-phosphate aminotransferase: hisC (G2583_2542).
Step 8: L-Histidinol phosphate => L-Histidinol. L-Histidinol phosphate + H2O <=> L-Histidinol + Orthophosphate (R03013, EC 3.1.3.15). Catalysed by imidazoleglycerol-phosphate dehydratase / histidinol-phosphatase: hisB.
Step 9: L-Histidinol => L-Histidinal. L-Histidinol + NAD+ <=> L-Histidinal + NADH + H+ (R03012, EC 1.1.1.23). Catalysed by histidinol dehydrogenase: hisD (G2583_2541).
Step 10: L-Histidinal => L-Histidine. L-Histidinal + H2O + NAD+ <=> L-Histidine + NADH + H+ (R01163, EC 1.1.1.23). Catalysed by histidinol dehydrogenase: hisD.

## Shikimate pathway, phosphoenolpyruvate + erythrose-4P => chorismate (module M00022, complete in this genome)
Step 1: Phosphoenolpyruvate + D-Erythrose 4-phosphate => 2-Dehydro-3-deoxy-D-arabino-heptonate 7-phosphate. Phosphoenolpyruvate + D-Erythrose 4-phosphate + H2O <=> 2-Dehydro-3-deoxy-D-arabino-heptonate 7-phosphate + Orthophosphate (R01826, EC 2.5.1.54). Catalysed by 3-deoxy-7-phosphoheptulonate synthase: aroG (G2583_0920), aroH (G2583_2101), aroF (G2583_3183).
Step 2: 2-Dehydro-3-deoxy-D-arabino-heptonate 7-phosphate => 3-Dehydroquinate. 2-Dehydro-3-deoxy-D-arabino-heptonate 7-phosphate <=> 3-Dehydroquinate + Orthophosphate (R03083, EC 4.2.3.4). Catalysed by 3-dehydroquinate synthase: aroB (G2583_4086).
Step 3: 3-Dehydroquinate => 3-Dehydroshikimate. 3-Dehydroquinate <=> 3-Dehydroshikimate + H2O (R03084, EC 4.2.1.10). Catalysed by 3-dehydroquinate dehydratase I: aroD (G2583_2090).
Step 4: 3-Dehydroshikimate => Shikimate. Shikimate + NADP+ <=> 3-Dehydroshikimate + NADPH + H+ (R02413, EC 1.1.1.25). Catalysed by shikimate dehydrogenase: aroE (G2583_4000).
Step 5: Shikimate => Shikimate 3-phosphate. ATP + Shikimate <=> ADP + Shikimate 3-phosphate (R02412, EC 2.7.1.71). Catalysed by shikimate kinase: aroL (G2583_0496), aroK (G2583_4087).
Step 6: Shikimate 3-phosphate => 5-O-(1-Carboxyvinyl)-3-phosphoshikimate. Phosphoenolpyruvate + Shikimate 3-phosphate <=> Orthophosphate + 5-O-(1-Carboxyvinyl)-3-phosphoshikimate (R03460, EC 2.5.1.19). Catalysed by 3-phosphoshikimate 1-carboxyvinyltransferase: aroA (G2583_1143).
Step 7: 5-O-(1-Carboxyvinyl)-3-phosphoshikimate => Chorismate. 5-O-(1-Carboxyvinyl)-3-phosphoshikimate <=> Chorismate + Orthophosphate (R01714, EC 4.2.3.5). Catalysed by chorismate synthase: aroC (G2583_2866).

## Tryptophan biosynthesis, chorismate => tryptophan (module M00023, complete in this genome)
Step 1: Chorismate => Anthranilate. Chorismate + Ammonia <=> Anthranilate + Pyruvate + H2O (R00985, EC 4.1.3.27). Catalysed by anthranilate synthase component I: trpE (G2583_1603); anthranilate synthase/phosphoribosyltransferase: trpD (G2583_1602). Alternatively: Chorismate + L-Glutamine <=> Anthranilate + Pyruvate + L-Glutamate (R00986, EC 4.1.3.27). Catalysed by anthranilate synthase component I: trpE; anthranilate synthase/phosphoribosyltransferase: trpD.
Step 2: Anthranilate => N-(5-Phospho-D-ribosyl)anthranilate. N-(5-Phospho-D-ribosyl)anthranilate + Diphosphate <=> Anthranilate + 5-Phospho-alpha-D-ribose 1-diphosphate (R01073, EC 2.4.2.18). Catalysed by anthranilate synthase/phosphoribosyltransferase: trpD.
Step 3: N-(5-Phospho-D-ribosyl)anthranilate <=> 1-(2-Carboxyphenylamino)-1-deoxy-D-ribulose 5-phosphate (R03509, EC 5.3.1.24). Catalysed by indole-3-glycerol phosphate synthase / phosphoribosylanthranilate isomerase: trpC (G2583_1601).
Step 4: 1-(2-Carboxyphenylamino)-1-deoxy-D-ribulose 5-phosphate => Indoleglycerol phosphate. 1-(2-Carboxyphenylamino)-1-deoxy-D-ribulose 5-phosphate <=> Indoleglycerol phosphate + CO2 + H2O (R03508, EC 4.1.1.48). Catalysed by indole-3-glycerol phosphate synthase / phosphoribosylanthranilate isomerase: trpC.
Step 5: Indoleglycerol phosphate => L-Tryptophan. L-Serine + Indoleglycerol phosphate <=> L-Tryptophan + D-Glyceraldehyde 3-phosphate + H2O (R02722, EC 4.2.1.20). Catalysed by tryptophan synthase alpha chain: trpA (G2583_1599); tryptophan synthase beta chain: trpB (G2583_1600).

## Glycolysis, core module involving three-carbon compounds (module M00002, complete in this genome)
Step 1: Glycerone phosphate <=> D-Glyceraldehyde 3-phosphate. D-Glyceraldehyde 3-phosphate <=> Glycerone phosphate (R01015, EC 5.3.1.1). Catalysed by triosephosphate isomerase (TIM): tpiA (G2583_4724).
Step 2: D-Glyceraldehyde 3-phosphate <=> 3-Phospho-D-glyceroyl phosphate. D-Glyceraldehyde 3-phosphate + Orthophosphate + NAD+ <=> 3-Phospho-D-glyceroyl phosphate + NADH + H+ (R01061, EC 1.2.1.12). Catalysed by glyceraldehyde 3-phosphate dehydrogenase (phosphorylating): gapC (G2583_1778), gapA (G2583_2226).
Step 3: 3-Phospho-D-glyceroyl phosphate <=> 3-Phospho-D-glycerate. ATP + 3-Phospho-D-glycerate <=> ADP + 3-Phospho-D-glyceroyl phosphate (R01512, EC 2.7.2.3). Catalysed by phosphoglycerate kinase: pgk (G2583_3580).
Step 4: 3-Phospho-D-glycerate <=> 2-Phospho-D-glycerate. 2-Phospho-D-glycerate <=> 3-Phospho-D-glycerate (R01518, EC 5.4.2.11, 5.4.2.12). Catalysed by 2,3-bisphosphoglycerate-dependent phosphoglycerate mutase: gpmA (G2583_0921); 2,3-bisphosphoglycerate-independent phosphoglycerate mutase: gpmM (G2583_4351); 2,3-bisphosphoglycerate-dependent phosphoglycerate mutase: ytjC (G2583_5254).
Step 5: 2-Phospho-D-glycerate <=> Phosphoenolpyruvate. 2-Phospho-D-glycerate <=> Phosphoenolpyruvate + H2O (R00658, EC 4.2.1.11). Catalysed by enolase 1/2/3: eno (G2583_3431).
Step 6: Phosphoenolpyruvate => Pyruvate. ATP + Pyruvate <=> ADP + Phosphoenolpyruvate (R00200, EC 2.7.1.40). Catalysed by pyruvate kinase: pykF (G2583_2071), pykA (G2583_2306).

## Ornithine biosynthesis, glutamate => ornithine (module M00028, complete in this genome)
Step 1: L-Glutamate => N-Acetyl-L-glutamate. Acetyl-CoA + L-Glutamate <=> CoA + N-Acetyl-L-glutamate (R00259, EC 2.3.1.1). Catalysed by amino-acid N-acetyltransferase: argA (G2583_3472).
Step 2: N-Acetyl-L-glutamate => N-Acetyl-L-glutamate 5-phosphate. ATP + N-Acetyl-L-glutamate <=> ADP + N-Acetyl-L-glutamate 5-phosphate (R02649, EC 2.7.2.8). Catalysed by acetylglutamate kinase: argB (G2583_4771).
Step 3: N-Acetyl-L-glutamate 5-phosphate => N-Acetyl-L-glutamate 5-semialdehyde. N-Acetyl-L-glutamate 5-semialdehyde + Orthophosphate + NADP+ <=> N-Acetyl-L-glutamate 5-phosphate + NADPH + H+ (R03443, EC 1.2.1.38). Catalysed by N-acetyl-gamma-glutamyl-phosphate reductase: argC (G2583_4770).
Step 4: N-Acetyl-L-glutamate 5-semialdehyde => N-Acetylornithine. N-Acetylornithine + 2-Oxoglutarate <=> N-Acetyl-L-glutamate 5-semialdehyde + L-Glutamate (R02283, EC 2.6.1.11). Catalysed by acetylornithine/N-succinyldiaminopimelate aminotransferase: argD.
Step 5: N-Acetylornithine => L-Ornithine. N-Acetylornithine + H2O <=> Acetate + L-Ornithine (R00669, EC 3.5.1.16). Catalysed by acetylornithine deacetylase: argE (G2583_4769).

## Pentose phosphate pathway, non-oxidative phase, fructose-6P => ribose-5P (module M00007, complete in this genome)
Step 1: D-Fructose 6-phosphate + D-Glyceraldehyde 3-phosphate <=> D-Erythrose 4-phosphate + D-Xylulose 5-phosphate (R01067, EC 2.2.1.1). Catalysed by transketolase: tktB (G2583_2987), tktA (G2583_3593).
Step 2: D-Erythrose 4-phosphate + D-Fructose 6-phosphate <=> Sedoheptulose 7-phosphate + D-Glyceraldehyde 3-phosphate. Sedoheptulose 7-phosphate + D-Glyceraldehyde 3-phosphate <=> D-Erythrose 4-phosphate + D-Fructose 6-phosphate (R08575, EC 2.2.1.2). Catalysed by transaldolase: talB (G2583_0008), talA (G2583_2986).
Step 3: Sedoheptulose 7-phosphate + D-Glyceraldehyde 3-phosphate <=> D-Ribose 5-phosphate + D-Xylulose 5-phosphate (R01641, EC 2.2.1.1). Catalysed by transketolase: tktB, tktA.
Step 4: D-Xylulose 5-phosphate <=> D-Ribulose 5-phosphate. D-Ribulose 5-phosphate <=> D-Xylulose 5-phosphate (R01529, EC 5.1.3.1). Catalysed by ribulose-phosphate 3-epimerase: rpe (G2583_4083).
Step 5: D-Ribulose 5-phosphate <=> D-Ribose 5-phosphate. D-Ribose 5-phosphate <=> D-Ribulose 5-phosphate (R01056, EC 5.3.1.6). Catalysed by ribose 5-phosphate isomerase A: rpiA (G2583_3569).

## Serine biosynthesis, glycerate-3P => serine (module M00020, complete in this genome)
Step 1: 3-Phospho-D-glycerate <=> 3-Phosphonooxypyruvate. 3-Phospho-D-glycerate + NAD+ <=> 3-Phosphonooxypyruvate + NADH + H+ (R01513, EC 1.1.1.95). Catalysed by D-3-phosphoglycerate dehydrogenase / 2-oxoglutarate reductase: serA (G2583_3568).
Step 2: 3-Phosphonooxypyruvate <=> O-Phospho-L-serine. O-Phospho-L-serine + 2-Oxoglutarate <=> 3-Phosphonooxypyruvate + L-Glutamate (R04173, EC 2.6.1.52). Catalysed by phosphoserine aminotransferase: serC (G2583_1142).
Step 3: O-Phospho-L-serine => L-Serine. O-Phospho-L-serine + H2O <=> L-Serine + Orthophosphate (R00582, EC 3.1.3.3). Catalysed by phosphoserine phosphatase: serB (G2583_5247).

## Phenylalanine biosynthesis, chorismate => phenylpyruvate => phenylalanine (module M00024, complete in this genome)
Step 1: Chorismate <=> Prephenate (R01715, EC 5.4.99.5). Catalysed by chorismate mutase / prephenate dehydratase: pheA (G2583_3181); chorismate mutase / prephenate dehydrogenase: tyrA (G2583_3182).
Step 2: Prephenate => Phenylpyruvate. Prephenate <=> Phenylpyruvate + H2O + CO2 (R01373, EC 4.2.1.51). Catalysed by chorismate mutase / prephenate dehydratase: pheA.
Step 3: Phenylpyruvate => L-Phenylalanine. L-Phenylalanine + 2-Oxoglutarate <=> Phenylpyruvate + L-Glutamate (R00694, EC 2.6.1.1, 2.6.1.57, 2.6.1.9). Catalysed by aspartate aminotransferase: aspC (G2583_1163); histidinol-phosphate aminotransferase: hisC; aromatic-amino-acid transaminase: tyrB (G2583_4878).

## Tyrosine biosynthesis, chorismate => HPP => tyrosine (module M00025, complete in this genome)
Step 1: Chorismate => Prephenate. Reaction R01715 (pheA, tyrA), as in step 1 of module M00024.
Step 2: Prephenate => 3-(4-Hydroxyphenyl)pyruvate. Prephenate + NAD+ <=> 3-(4-Hydroxyphenyl)pyruvate + CO2 + NADH + H+ (R01728, EC 1.3.1.12). Catalysed by chorismate mutase / prephenate dehydrogenase: tyrA.
Step 3: 3-(4-Hydroxyphenyl)pyruvate => L-Tyrosine. L-Tyrosine + 2-Oxoglutarate <=> 3-(4-Hydroxyphenyl)pyruvate + L-Glutamate (R00734, EC 2.6.1.1, 2.6.1.57, 2.6.1.9). Catalysed by aspartate aminotransferase: aspC; histidinol-phosphate aminotransferase: hisC; aromatic-amino-acid transaminase: tyrB.

## Citrate cycle, first carbon oxidation, oxaloacetate => 2-oxoglutarate (module M00010, complete in this genome)
Step 1: Oxaloacetate + Acetyl-CoA => Citrate. Citrate + CoA <=> Acetyl-CoA + H2O + Oxaloacetate (R00351, EC 2.3.3.1, 2.3.3.5). Catalysed by citrate synthase: gltA (G2583_0875); 2-methylcitrate synthase: prpC (G2583_0443).
Step 2: Citrate => Isocitrate. Citrate <=> cis-Aconitate + H2O (R01325, EC 4.2.1.3). Catalysed by aconitate hydratase 2 / 2-methylisocitrate dehydratase: acnB (G2583_0122); aconitate hydratase A / 2-methylisocitrate dehydratase: acnA (G2583_1617). Then: Isocitrate <=> cis-Aconitate + H2O (R01900, EC 4.2.1.3). Catalysed by aconitate hydratase 2 / 2-methylisocitrate dehydratase: acnB; aconitate hydratase A / 2-methylisocitrate dehydratase: acnA. Alternatively: Citrate <=> Isocitrate (R01324, EC 4.2.1.3). Catalysed by aconitate hydratase 2 / 2-methylisocitrate dehydratase: acnB; aconitate hydratase A / 2-methylisocitrate dehydratase: acnA.
Step 3: Isocitrate => 2-Oxoglutarate. Isocitrate + NADP+ <=> Oxalosuccinate + NADPH + H+ (R01899, EC 1.1.1.42). Catalysed by isocitrate dehydrogenase: icd (G2583_1412). Then: Oxalosuccinate <=> 2-Oxoglutarate + CO2 (R00268, EC 1.1.1.42). Catalysed by isocitrate dehydrogenase: icd. Alternatively: Isocitrate + NADP+ <=> 2-Oxoglutarate + CO2 + NADPH + H+ (R00267, EC 1.1.1.42). Catalysed by isocitrate dehydrogenase: icd.

## Proline biosynthesis, glutamate => proline (module M00015, complete in this genome)
Step 1: L-Glutamate => L-Glutamyl 5-phosphate. ATP + L-Glutamate <=> ADP + L-Glutamyl 5-phosphate (R00239, EC 2.7.2.11). Catalysed by glutamate 5-kinase: proB (G2583_0278).
Step 2: L-Glutamyl 5-phosphate => L-Glutamate 5-semialdehyde. L-Glutamate 5-semialdehyde + Orthophosphate + NADP+ <=> L-Glutamyl 5-phosphate + NADPH + H+ (R03313, EC 1.2.1.41). Catalysed by glutamate-5-semialdehyde dehydrogenase: proA (G2583_0279).
Step 3: L-Glutamate 5-semialdehyde => (S)-1-Pyrroline-5-carboxylate. L-Glutamate 5-semialdehyde <=> (S)-1-Pyrroline-5-carboxylate + H2O (R03314). Non-enzymatic.
Step 4: (S)-1-Pyrroline-5-carboxylate => L-Proline. L-Proline + NADP+ <=> (S)-1-Pyrroline-5-carboxylate + NADPH + H+ (R01251, EC 1.5.1.2). Catalysed by pyrroline-5-carboxylate reductase: proC (G2583_0494).

## Arginine biosynthesis, ornithine => arginine (module M00844, complete in this genome)
Step 1: Carbamoyl phosphate + L-Ornithine => L-Citrulline. Carbamoyl phosphate + L-Ornithine <=> Orthophosphate + L-Citrulline (R01398, EC 2.1.3.3). Catalysed by ornithine carbamoyltransferase: argI (G2583_5084).
Step 2: L-Citrulline + L-Aspartate => N-(L-Arginino)succinate. ATP + L-Citrulline + L-Aspartate <=> AMP + Diphosphate + N-(L-Arginino)succinate (R01954, EC 6.3.4.5). Catalysed by argininosuccinate synthase: argG (G2583_3897).
Step 3: N-(L-Arginino)succinate => L-Arginine + Fumarate. N-(L-Arginino)succinate <=> Fumarate + L-Arginine (R01086, EC 4.3.2.1). Catalysed by argininosuccinate lyase: argH (G2583_4772).

## Cysteine biosynthesis, serine => cysteine (module M00021, complete in this genome)
Step 1: L-Serine => O-Acetyl-L-serine. L-Serine + Acetyl-CoA <=> O-Acetyl-L-serine + CoA (R00586, EC 2.3.1.30). Catalysed by serine O-acetyltransferase: cysE (G2583_4346), G2583_pO550082.
Step 2: O-Acetyl-L-serine + Hydrogen sulfide => L-Cysteine. O-Acetyl-L-serine + Hydrogen sulfide <=> L-Cysteine + Acetate (R00897, EC 2.5.1.47). Catalysed by cysteine synthase: cysK (G2583_2946).

## Isoleucine biosynthesis, pyruvate => 2-oxobutanoate (module M00535, partly present)
Step 1: Pyruvate => (R)-2-Methylmalate. Reaction R07399. No gene is listed for this step.
Step 2: (R)-2-Methylmalate => 2-Methylmaleate. (R)-2-Methylmalate <=> 2-Methylmaleate + H2O (R03896, EC 4.2.1.35). Catalysed by 3-isopropylmalate/(R)-2-methylmalate dehydratase large subunit: leuC (G2583_0076); 3-isopropylmalate/(R)-2-methylmalate dehydratase small subunit: leuD (G2583_0075).
Step 3: 2-Methylmaleate => D-erythro-3-Methylmalate. 2-Methylmaleate + H2O <=> D-erythro-3-Methylmalate (R03898, EC 4.2.1.35). Catalysed by 3-isopropylmalate/(R)-2-methylmalate dehydratase large subunit: leuC; 3-isopropylmalate/(R)-2-methylmalate dehydratase small subunit: leuD.
Step 4: D-erythro-3-Methylmalate => 2-Oxobutanoate. 2-Oxobutanoate + CO2 + NADH + H+ <=> D-erythro-3-Methylmalate + NAD+ (R00994, EC 1.1.1.85). Catalysed by 3-isopropylmalate dehydrogenase: leuB (G2583_0077).

## Cysteine biosynthesis, methionine => cysteine (module M00609, partly present)
Step 1: L-Methionine => S-Adenosyl-L-methionine. Orthophosphate + Diphosphate + S-Adenosyl-L-methionine <=> ATP + L-Methionine + H2O (R00177, EC 2.5.1.6). Catalysed by S-adenosylmethionine synthetase: metK (G2583_3601).
Step 2: S-Adenosyl-L-methionine => S-Adenosyl-L-homocysteine. Reaction R10404. No gene is listed for this step.
Step 3: S-Adenosyl-L-homocysteine => S-Ribosyl-L-homocysteine. S-Adenosyl-L-homocysteine + H2O <=> S-Ribosyl-L-homocysteine + Adenine (R00194, EC 3.2.2.9). Catalysed by adenosylhomocysteine nucleosidase: mtn (G2583_0163).
Step 4: S-Ribosyl-L-homocysteine => L-Homocysteine. S-Ribosyl-L-homocysteine <=> (S)-4,5-Dihydroxypentane-2,3-dione + L-Homocysteine (R01291, EC 4.4.1.21). Catalysed by S-ribosylhomocysteine lyase: luxS (G2583_3334).
Step 5: L-Homocysteine => L-Cystathionine. Reaction R10305. No gene is listed for this step.
Step 6: L-Cystathionine => L-Cysteine. Reaction R01001. No gene is listed for this step.

## Formaldehyde assimilation, ribulose monophosphate pathway (module M00345, partly present)
Step 1: D-Ribulose 5-phosphate + Formaldehyde <=> D-arabino-Hex-3-ulose 6-phosphate. Reaction R05338. No gene is listed for this step.
Step 2: D-arabino-Hex-3-ulose 6-phosphate <=> D-Fructose 6-phosphate. Reaction R05339. No gene is listed for this step.
Step 3: D-Fructose 6-phosphate <=> D-Fructose 1,6-bisphosphate. ATP + D-Fructose 6-phosphate <=> ADP + D-Fructose 1,6-bisphosphate (R00756, EC 2.7.1.11). Catalysed by 6-phosphofructokinase 1: pfkA (G2583_4720); 6-phosphofructokinase 2: pfkB (G2583_2169).
Step 4: D-Fructose 1,6-bisphosphate <=> D-Glyceraldehyde 3-phosphate. D-Fructose 1,6-bisphosphate <=> Glycerone phosphate + D-Glyceraldehyde 3-phosphate (R01068, EC 4.1.2.13). Catalysed by fructose-bisphosphate aldolase, class II: fbaA (G2583_3579), G2583_4912; fructose-bisphosphate aldolase, class I: fbaB (G2583_2629).

## Further reactions
- N-Acetyl-L-citrulline => L-Citrulline. N-Acetyl-L-citrulline + H2O <=> Acetate + L-Citrulline (R09107, EC 3.5.1.16). Catalysed by acetylornithine deacetylase: argE.
- L-Threonine => 2-Oxobutanoate. L-Threonine <=> 2-Oxobutanoate + Ammonia (R00996, EC 4.3.1.19). Catalysed by threonine dehydratase: tdcB (G2583_3839), ilvA (G2583_4566).
- O-Phospho-L-homoserine => L-Threonine. O-Phospho-L-homoserine + H2O <=> L-Threonine + Orthophosphate (R01466, EC 4.2.3.1). Catalysed by threonine synthase: thrC (G2583_0004).
- Prephenate => L-Arogenate. Oxaloacetate + L-Arogenate <=> L-Aspartate + Prephenate (R01731, EC 2.6.1.57). Catalysed by aromatic-amino-acid transaminase: tyrB.
- L-Arogenate => L-Phenylalanine. L-Arogenate <=> L-Phenylalanine + H2O + CO2 (R00691, EC 4.2.1.51). Catalysed by chorismate mutase / prephenate dehydratase: pheA.
- D-Ribose 5-phosphate => 5-Phospho-alpha-D-ribose 1-diphosphate. ATP + D-Ribose 5-phosphate <=> AMP + 5-Phospho-alpha-D-ribose 1-diphosphate (R01049, EC 2.7.6.1). Catalysed by ribose-phosphate pyrophosphokinase: prs (G2583_1478).
- 3-Methyl-2-oxobutanoic acid => alpha-Isopropylmalate. alpha-Isopropylmalate + CoA <=> Acetyl-CoA + 3-Methyl-2-oxobutanoic acid + H2O (R01213, EC 2.3.3.13). Catalysed by 2-isopropylmalate synthase: leuA (G2583_0078).
- alpha-Isopropylmalate => (2R,3S)-3-Isopropylmalate. (2R,3S)-3-Isopropylmalate <=> alpha-Isopropylmalate (R10170, EC 4.2.1.33). Catalysed by 3-isopropylmalate/(R)-2-methylmalate dehydratase large subunit: leuC; 3-isopropylmalate/(R)-2-methylmalate dehydratase small subunit: leuD.
- (2R,3S)-3-Isopropylmalate => 4-Methyl-2-oxopentanoate. (2R,3S)-3-Isopropylmalate + NAD+ <=> 4-Methyl-2-oxopentanoate + CO2 + NADH + H+ (R10052, EC 1.1.1.85). Catalysed by 3-isopropylmalate dehydrogenase: leuB.
- L-Aspartate <=> Oxaloacetate. L-Aspartate + 2-Oxoglutarate <=> Oxaloacetate + L-Glutamate (R00355, EC 2.6.1.1). Catalysed by aspartate aminotransferase: aspC.
- L-Aspartate => L-Asparagine. ATP + L-Aspartate + Ammonia <=> AMP + Diphosphate + L-Asparagine (R00483, EC 6.3.1.1). Catalysed by aspartate--ammonia ligase: asnA (G2583_4540).
- L-Aspartate => L-Asparagine. ATP + L-Aspartate + L-Glutamine + H2O <=> AMP + Diphosphate + L-Asparagine + L-Glutamate (R00578, EC 6.3.5.4). Catalysed by asparagine synthase (glutamine-hydrolysing): asnB (G2583_0835).
- L-Glutamate => L-Glutamine. ATP + L-Glutamate + Ammonia <=> ADP + Orthophosphate + L-Glutamine (R00253, EC 6.3.1.2). Catalysed by glutamine synthetase: glnA (G2583_4670).
- L-Glutamine => L-Glutamate. 2 L-Glutamate + NADP+ <=> L-Glutamine + 2-Oxoglutarate + NADPH + H+ (R00114, EC 1.4.1.13). Catalysed by glutamate synthase (NADPH) large chain: gltB (G2583_3938); glutamate synthase (NADPH) small chain: gltD (G2583_3939).
- L-Threonine <=> Glycine. L-Threonine <=> Glycine + Acetaldehyde (R00751, EC 4.1.2.48). Catalysed by threonine aldolase: ltaE (G2583_1107).
- Glycine <=> L-Serine. 5,10-Methylenetetrahydrofolate + Glycine + H2O <=> Tetrahydrofolate + L-Serine (R00945, EC 2.1.2.1). Catalysed by glycine hydroxymethyltransferase: glyA (G2583_3081).
- L-Serine => Pyruvate. L-Serine <=> Pyruvate + Ammonia (R00220, EC 4.3.1.17, 4.3.1.19). Catalysed by L-serine dehydratase: sdaA (G2583_2262), sdaB (G2583_3450), tdcG (G2583_3834); threonine dehydratase: tdcB, ilvA.
- 2-Oxoglutarate <=> L-Glutamate. L-Alanine + 2-Oxoglutarate <=> Pyruvate + L-Glutamate (R00258, EC 2.6.1.2). Catalysed by alanine-synthesizing transaminase: yfbQ (G2583_2827).
- (S)-1-Pyrroline-5-carboxylate => L-Proline. L-Proline + NAD+ <=> (S)-1-Pyrroline-5-carboxylate + NADH + H+ (R01248, EC 1.5.1.2). Catalysed by pyrroline-5-carboxylate reductase: proC.
- O-Phospho-L-serine => L-Cysteine. O-Phospho-L-serine + Hydrogen sulfide <=> L-Cysteine + Orthophosphate (R07274, EC 2.5.1.47). Catalysed by cysteine synthase: cysK.
- O-Acetyl-L-serine => S-Sulfo-L-cysteine. O-Acetyl-L-serine + Thiosulfate <=> S-Sulfo-L-cysteine + Acetate (R03132, EC 2.5.1.144). Catalysed by S-sulfo-L-cysteine synthase (O-acetyl-L-serine-dependent): cysM (G2583_2952).
- L-Histidinol => L-Histidine. L-Histidinol + 2 NAD+ + H2O <=> L-Histidine + 2 NADH + 2 H+ (R01158, EC 1.1.1.23). Catalysed by histidinol dehydrogenase: hisD.
- L-Leucine <=> 4-Methyl-2-oxopentanoate. L-Leucine + 2-Oxoglutarate <=> 4-Methyl-2-oxopentanoate + L-Glutamate (R01090, EC 2.6.1.42). Catalysed by branched-chain amino acid aminotransferase: ilvE.

## Modules complete in this genome
- Valine/isoleucine biosynthesis, pyruvate => valine / 2-oxobutanoate => isoleucine (M00019)
- Serine biosynthesis, glycerate-3P => serine (M00020)
- Cysteine biosynthesis, serine => cysteine (M00021)
- Shikimate pathway, phosphoenolpyruvate + erythrose-4P => chorismate (M00022)
- Tryptophan biosynthesis, chorismate => tryptophan (M00023)
- Phenylalanine biosynthesis, chorismate => phenylpyruvate => phenylalanine (M00024)
- Tyrosine biosynthesis, chorismate => HPP => tyrosine (M00025)
- Histidine biosynthesis, PRPP => histidine (M00026)
- Ornithine biosynthesis, glutamate => ornithine (M00028)
- Citrate cycle, first carbon oxidation, oxaloacetate => 2-oxoglutarate (M00010)
- Glycolysis, core module involving three-carbon compounds (M00002)
- PRPP biosynthesis, ribose-5P => PRPP (M00005)
- Pentose phosphate pathway, non-oxidative phase, fructose-6P => ribose-5P (M00007)
- Proline biosynthesis, glutamate => proline (M00015)
- Lysine biosynthesis, succinyl-DAP pathway, aspartate => lysine (M00016)
- Methionine biosynthesis, aspartate => homoserine => methionine (M00017)
- Threonine biosynthesis, aspartate => homoserine => threonine (M00018)
- Isoleucine biosynthesis, threonine => 2-oxobutanoate => isoleucine (M00570)
- Leucine biosynthesis, 2-oxoisovalerate => 2-oxoisocaproate (M00432)
- Arginine biosynthesis, ornithine => arginine (M00844)
